One subsystem of YL27 (AGStecher/OMM12-Resource), a genome-scale metabolic model of an organism or community that the file does not name: 4 reactions and 2 genes.

- H2O + Luteolin 7-O-[beta-D-glucuronosyl-(1->2)-beta-D-glucuronide]-4'-O-beta-D- glucuronide → Glucuronate + Luteolin 7-O-beta-D-diglucuronide in the cytosol. beta-D-glucuronoside glucuronosohydrolase (EC 3.2.1.31), encoded by QQR08431_1 or QQR08787_1.
- H2O + SN-38G → Glucuronate + SN-38 in the cytosol. SN38 glucuronide glucuronosohydrolase (EC 3.2.1.31), encoded by QQR08431_1 or QQR08787_1.
- H2O + Luteolin 7-O-[beta-D-glucuronosyl-(1->2)-beta-D-glucuronide]-4'-O-beta-D- glucuronide → Luteolin 7-O-beta-D-diglucuronide + beta-D-Glucuronic acid in the cytosol. beta-D-glucuronoside glucuronosohydrolase (EC 3.2.1.31), encoded by QQR08431_1 or QQR08787_1.
- H2O + SN-38G → SN-38 + beta-D-Glucuronic acid in the cytosol. SN38 glucuronide glucuronosohydrolase (EC 3.2.1.31), encoded by QQR08431_1 or QQR08787_1.

Genes: QQR08431_1, QQR08787_1

Subsystem: luteolin triglucuronide degradation